Exchange and demand reactions in Bowdeniella nasicola
Subsystem of 208480.4 (emmamglass/ProbioticsAndWomensHealth), a genome-scale metabolic model of Bowdeniella nasicola. It holds 46 reactions.

Boundary reactions, extracellular, both ways: Mg; L-Tryptophan; PAN; Adenosine; Thiamin; Riboflavin; L-Valine; K+; L-Leucine; Oxaloacetate; Na+; Mn2+; Deoxycytidine; Citrate; L-Cysteine; Pyridoxol; Co2+; Fe2+; L-Proline; L-Methionine; Nicotinamide; Thyminose; Cl-; Folate; Phosphate; Citrulline; L-Tyrosine; Ca2+; BIOT; L-Phenylalanine; H+; H2O; L-Alanine; L-Arginine; L-Asparagine; L-Aspartate; L-Glutamine; L-Glutamate; Glycine; L-Histidine; L-Isoleucine; L-Lysine; L-Serine; L-Threonine; D-Glucose.

Boundary reactions, cytosol, leaves the system: Biomass.